One subsystem of Path2Models BMID000000140774, a genome-scale metabolic model of Enterobacter cloacae subsp. cloacae (strain ATCC 13047 / DSM 30054 / NBRC 13535 / NCDC 279-56): 3 reactions and 3 genes.
The model assigns no subsystems; reactions are grouped by the KEGG pathway of their KEGG reaction, so a group may be only a fragment of its pathway. Arrows are two-way because the pipeline did not curate directions.

1. Digalactosylceramide galactohydrolase, EC 3.2.1.22
   H2O + lactosyl-N-acylsphingosine <=> D-galactosyl-N-acylsphingosine + D-galactopyranose  (intracellular)
   Genes: ECL_05078

2. R06099, EC 3.2.1.23
   H2O + lactosyl-N-acylsphingosine <=> beta-D-glucosyl-(1<->1)-ceramide + D-galactopyranose  (intracellular)
   Genes: ECL_01221 or ECL_03691

3. UDP-galactose:beta-D-glucosyl-(1<->1)-ceramide beta-1,4-galactosyltransferase, EC 2.4.1.274, 2.4.1.275
   H(+) + UDP + lactosyl-N-acylsphingosine <=> beta-D-glucosyl-(1<->1)-ceramide + UDP-alpha-D-galactose  (intracellular)
   Genes: ECL_01221 or ECL_03691

Subsystem: Sphingolipid metabolism